Reactions with no subsystem in an organism or community that the file does not name (part 1 of 3)
Subsystem of iMF217_v2 (mfondi/CDKL5_recombinant_production), a genome-scale metabolic model of an organism or community that the file does not name. It holds 398 reactions and 167 genes.

1. rxn12008, EC 2.5.1.-
   PPi + Farnesylfarnesylgeraniol <-> Isopentenyldiphosphate + all-trans-Heptaprenyl diphosphate  (cytosol)
   Genes: PSHA_RS11650
   Note: KEGG_RID:R05611

2. trans-hexaprenyltranstransferase, EC 2.5.1.-, 2.5.1.30
   Isopentenyldiphosphate + all-trans-Hexaprenyl diphosphate <-> PPi + all-trans-Heptaprenyl diphosphate  (cytosol)
   Genes: PSHA_RS13075 or PSHA_RS11650
   Note: KEGG_RID:R05612
PROTEIN_CLASS:2.5.1.30

3. PPTT, EC 2.5.1.-, 2.5.1.33
   Isopentenyldiphosphate + pendp <-> PPi + all-trans-Hexaprenyl diphosphate  (cytosol)
   Genes: PSHA_RS13075 or PSHA_RS11650
   Note: KEGG_RID:R05613
PROTEIN_CLASS:2.5.1.33

4. FACOAL170(ISO), EC 6.2.1.3
   ATP + CoA + H+ + fa11 -> PPi + AMP + fa11coa  (cytosol)
   Genes: (PSHA_RS06855 and PSHA_RS17250) or (PSHA_RS10520 and PSHA_RS10530)

5. isoheptadecanoyl-1-acylglycerol-3-phosphate O-acyltransferase, EC 2.3.1.51
   fa11coa + 1-isoheptadecanoyl-sn-glycerol 3-phosphate -> CoA + 1,2-diisoheptadecanoyl-sn-glycerol 3-phosphate  (cytosol)
   Genes: PSHA_RS12720

6. isoheptadecanoyl-Diacylglycerol kinase, EC 2.7.1.107
   ATP + 1,2-Diisoheptadecanoyl-sn-glycerol <-> ADP + 1,2-diisoheptadecanoyl-sn-glycerol 3-phosphate  (cytosol)
   Genes: PSHA_RS13630 or PSHA_RS13685

7. isoheptadecanoyl-phosphatidate cytidylyltransferase, EC 2.7.7.41
   CTP + 1,2-diisoheptadecanoyl-sn-glycerol 3-phosphate <-> PPi + CDP-1,2-diisoheptadecanoylglycerol  (cytosol)
   Genes: PSHA_RS10035

8. isoheptadecanoyl-CDPdiacylglycerol:sn-glycerol-3-phosphate 3-phosphatidyltransferase, EC 2.7.8.5
   Glycerol-3-phosphate + CDP-1,2-diisoheptadecanoylglycerol <-> CMP + Diisoheptadecanoylphosphatidylglycerophosphate  (cytosol)
   Genes: PSHA_RS15945 and PSHA_RS09455

9. isoheptadecanoyl-Phosphatidylglycerophosphate phosphohydrolase, EC 3.1.3.27
   H2O + Diisoheptadecanoylphosphatidylglycerophosphate -> Phosphate + H+ + Diisoheptadecanoylphosphatidylglycerol  (cytosol)
   Genes: PSHA_RS11665

10. isoheptadecanoyl-cardiolipin synthase
   2 Diisoheptadecanoylphosphatidylglycerol <-> Glycerol + Isoheptadecanoylcardiolipin (B. subtilis)  (cytosol)
   Genes: PSHA_RS06465

11. isohexadecanoyl-cardiolipin synthase
   2 Diisohexadecanoylphosphatidylglycerol <-> Glycerol + Isohexadecanoylcardiolipin (B. subtilis)  (cytosol)
   Genes: PSHA_RS06465

12. isopentadecanoyl-cardiolipin synthase
   2 Diisopentadecanoylphosphatidylglycerol <-> Glycerol + Isopentadecanoylcardiolipin (B. subtilis)  (cytosol)
   Genes: PSHA_RS06465

13. isotetradecanoyl-cardiolipin synthase
   2 Diisotetradecanoylphosphatidylglycerol <-> Glycerol + Isotetradecanoylcardiolipin (B. subtilis)  (cytosol)
   Genes: PSHA_RS06465

14. palmitoyl-cardiolipin synthase
   2 Phosphatidylglycerol dihexadecanoyl <-> Glycerol + Palmitoylcardiolipin (B. subtilis)  (cytosol)
   Genes: PSHA_RS06465

15. Glycerophosphodiester phosphodiesterase (Glycerophosphoglycerol), EC 3.1.4.46
   H2O + Glycerophosphoglycerol <-> Glycerol-3-phosphate + Glycerol  (cytosol)
   Genes: PSHA_RS12225 or PSHA_RS10795

16. Lysophospholipase L1 (2-acylglycerophosphotidate, n-C16:1) (periplasm), EC 3.1.1.5
   H2O + 1-hexadec-9-enoyl-sn-glycerol 3-phosphate <-> H+ + Glycerol-3-phosphate + hexadecenoate  (cytosol)
   Genes: PSHA_RS01850 or PSHA_RS00260

17. Lysophospholipase L2 (2-acylglycerophosphotidate, n-C18:1), EC 3.1.1.5
   H2O + 2-octadec-11-enoyl-sn-glycerol 3-phosphate <-> H+ + Glycerol-3-phosphate + octadecenoate  (cytosol)
   Genes: PSHA_RS01850 or PSHA_RS00260

18. Phosphatidylglycerol synthase (n-C18:0), EC 2.7.8.5
   Glycerol-3-phosphate + CDP-1,2-dioctadecanoylglycerol <-> CMP + Phosphatidylglycerophosphate dioctadecanoyl  (cytosol)
   Genes: PSHA_RS15945 and PSHA_RS09455

19. phosphatidylglycerol phosphate phosphatase (n-C18:0), EC 3.1.3.27
   H2O + Phosphatidylglycerophosphate dioctadecanoyl -> Phosphate + H+ + Phosphatidylglycerol dioctadecanoyl  (cytosol)
   Genes: PSHA_RS11665

20. Phospholipase A2 (phosphatidylglycerol, n-C18:0) (periplasm), EC 3.1.1.4
   H2O + Phosphatidylglycerol dioctadecanoyl <-> H+ + ocdca + 1-Acyl-sn-glycero-3-phosphoglycerol octadecanoyl  (cytosol)
   Genes: PSHA_RS00885

21. Phospholipase A2 (phosphatidate, n-C18:0) (periplasm), EC 3.1.1.4
   H2O + 1,2-dioctadecanoyl-sn-glycerol 3-phosphate <-> H+ + ocdca + 1-octadecanoyl-sn-glycerol 3-phosphate  (cytosol)
   Genes: PSHA_RS00885

22. Phospholipase A1 (phosphatidate, n-C18:0) (periplasm), EC 3.1.1.32
   H2O + 1,2-dioctadecanoyl-sn-glycerol 3-phosphate <-> H+ + ocdca + 2-octadecanoyl-sn-glycerol 3-phosphate  (cytosol)
   Genes: PSHA_RS00885

23. Phospholipase A1 (phosphatidylglycerol, n-C18:0) (periplasm), EC 3.1.1.32
   H2O + Phosphatidylglycerol dioctadecanoyl <-> H+ + ocdca + 2-Acyl-sn-glycero-3-phosphoglycerol octadecanoyl  (cytosol)
   Genes: PSHA_RS00885

24. Lysophospholipase L2 (2-acylglycerophosphotidate, n-C18:0), EC 3.1.1.5
   H2O + 2-octadecanoyl-sn-glycerol 3-phosphate <-> H+ + Glycerol-3-phosphate + ocdca  (cytosol)
   Genes: PSHA_RS01850 or PSHA_RS00260

25. glycerol-3-phosphate acyltransferase (C14:0), EC 2.3.1.15
   Glycerol-3-phosphate + Myristoyl-ACP -> ACP + 1-tetradecanoyl-sn-glycerol 3-phosphate  (cytosol)
   Genes: (PSHA_RS08875 and PSHA_RS11360) or PSHA_RS00725

26. 2-methylpropionyl-CoA:[acyl-carrier-protein] transferase, EC 2.3.1.0
   Isobutyryl-CoA + ACP <-> CoA + isobutyryl-ACP  (cytosol)
   Genes: PSHA_RS08870

27. 2-methylpropionyl-ACP:malonyl-[acyl-carrier-protein] C-acyltransferase (decarboxylating), EC 2.3.1.0
   H+ + Malonyl-acyl-carrierprotein- + isobutyryl-ACP -> CO2 + ACP + 4-methyl-3-oxo-pentanoyl-ACP  (cytosol)
   Genes: (PSHA_RS08855 and PSHA_RS16310) or (PSHA_RS16310 and PSHA_RS06795)

28. 3-methylbutanoyl-CoA:[acyl-carrier-protein] transferase, EC 2.3.1.0
   Isovaleryl-CoA + ACP <-> CoA + isovaleryl-ACP  (cytosol)
   Genes: PSHA_RS08870

29. 3-methylbutanoyl-ACP:malonyl-[acyl-carrier-protein] C-acyltransferase (decarboxylating), EC 2.3.1.0
   H+ + Malonyl-acyl-carrierprotein- + isovaleryl-ACP -> CO2 + ACP + 5-methyl-3-oxo-hexanoyl-ACP  (cytosol)
   Genes: (PSHA_RS08855 and PSHA_RS16310) or (PSHA_RS16310 and PSHA_RS06795)

30. 14-methyl-pentadecanoyl-ACP:[acyl-carrier-protein] transferase, EC 2.3.1.0
   CoA + 14-methyl-pentadecanoyl-ACP <-> fa6coa + ACP  (cytosol)
   Genes: PSHA_RS08870

31. isohexadecanoyl-1-acylglycerol-3-phosphate O-acyltransferase, EC 2.3.1.51
   fa6coa + 1-isohexadecanoyl-sn-glycerol 3-phosphate -> CoA + 1,2-diisohexadecanoyl-sn-glycerol 3-phosphate  (cytosol)
   Genes: PSHA_RS12720

32. isohexadecanoyl-phosphatidate cytidylyltransferase, EC 2.7.7.41
   CTP + 1,2-diisohexadecanoyl-sn-glycerol 3-phosphate <-> PPi + CDP-1,2-diisohexadecanoylglycerol  (cytosol)
   Genes: PSHA_RS10035

33. isohexadecanoyl-CDPdiacylglycerol:sn-glycerol-3-phosphate 3-phosphatidyltransferase, EC 2.7.8.5
   Glycerol-3-phosphate + CDP-1,2-diisohexadecanoylglycerol <-> CMP + Diisohexadecanoylphosphatidylglycerophosphate  (cytosol)
   Genes: PSHA_RS15945 and PSHA_RS09455

34. isohexadecanoyl-Phosphatidylglycerophosphate phosphohydrolase, EC 3.1.3.27
   H2O + Diisohexadecanoylphosphatidylglycerophosphate -> Phosphate + H+ + Diisohexadecanoylphosphatidylglycerol  (cytosol)
   Genes: PSHA_RS11665

35. isohexadecanoyl-CDPdiacylglycerol-serine O-phosphatidyltransferase, EC 2.7.8.8
   L-Serine + CDP-1,2-diisohexadecanoylglycerol -> CMP + H+ + Diisohexadecanoylphosphatidylserine  (cytosol)
   Genes: PSHA_RS08430

36. isohexadecanoyl-phosphatidylserine decarboxylase, EC 4.1.1.65
   2 H+ + Diisohexadecanoylphosphatidylserine <-> CO2 + Diisohexadecanoylphosphatidylethanolamine  (cytosol)
   Genes: PSHA_RS02355

37. isohexadecanoyl-Diacylglycerol kinase, EC 2.7.1.107
   ATP + 1,2-Diisohexadecanoyl-sn-glycerol <-> ADP + 1,2-diisohexadecanoyl-sn-glycerol 3-phosphate  (cytosol)
   Genes: PSHA_RS13630 or PSHA_RS13685

38. isohexadecanoyl-glycerol-3-phosphate O-acyltransferase, EC 2.3.1.15
   Glycerol-3-phosphate + fa6coa -> CoA + 1-isohexadecanoyl-sn-glycerol 3-phosphate  (cytosol)
   Genes: (PSHA_RS08875 and PSHA_RS11360) or PSHA_RS00725

39. 12-methyl-tridecanoyl-ACP:[acyl-carrier-protein] transferase, EC 2.3.1.0
   CoA + 12-methyl-tridecanoyl-ACP <-> fa1coa + ACP  (cytosol)
   Genes: PSHA_RS08870

40. isotetradecanoyl-glycerol-3-phosphate O-acyltransferase, EC 2.3.1.15
   Glycerol-3-phosphate + fa1coa -> CoA + 1-isotetradecanoyl-sn-glycerol 3-phosphate  (cytosol)
   Genes: (PSHA_RS08875 and PSHA_RS11360) or PSHA_RS00725

41. isotetradecanoyl-1-acylglycerol-3-phosphate O-acyltransferase, EC 2.3.1.51
   fa1coa + 1-isotetradecanoyl-sn-glycerol 3-phosphate -> CoA + 1,2-diisotetradecanoyl-sn-glycerol 3-phosphate  (cytosol)
   Genes: PSHA_RS12720

42. isotetradecanoyl-phosphatidate cytidylyltransferase, EC 2.7.7.41
   CTP + 1,2-diisotetradecanoyl-sn-glycerol 3-phosphate <-> PPi + CDP-1,2-diisotetradecanoylglycerol  (cytosol)
   Genes: PSHA_RS10035

43. isotetradecanoyl-CDPdiacylglycerol:sn-glycerol-3-phosphate 3-phosphatidyltransferase, EC 2.7.8.5
   Glycerol-3-phosphate + CDP-1,2-diisotetradecanoylglycerol <-> CMP + Diisotetradecanoylphosphatidylglycerophosphate  (cytosol)
   Genes: PSHA_RS15945 and PSHA_RS09455

44. isotetradecanoyl-Phosphatidylglycerophosphate phosphohydrolase, EC 3.1.3.27
   H2O + Diisotetradecanoylphosphatidylglycerophosphate -> Phosphate + H+ + Diisotetradecanoylphosphatidylglycerol  (cytosol)
   Genes: PSHA_RS11665

45. isotetradecanoyl-CDPdiacylglycerol-serine O-phosphatidyltransferase, EC 2.7.8.8
   L-Serine + CDP-1,2-diisotetradecanoylglycerol -> CMP + H+ + Diisotetradecanoylphosphatidylserine  (cytosol)
   Genes: PSHA_RS08430

46. isotetradecanoyl-phosphatidylserine decarboxylase, EC 4.1.1.65
   2 H+ + Diisotetradecanoylphosphatidylserine <-> CO2 + Diisotetradecanoylphosphatidylethanolamine  (cytosol)
   Genes: PSHA_RS02355

47. 13-methyl-tetra-decanoyl-ACP:[acyl-carrier-protein] transferase, EC 2.3.1.0
   CoA + 13-methyl-tetra-decanoyl-ACP <-> fa3coa + ACP  (cytosol)
   Genes: PSHA_RS08870

48. isopentadecanoyl-1-acylglycerol-3-phosphate O-acyltransferase, EC 2.3.1.51
   fa3coa + 1-isopentadecanoyl-sn-glycerol 3-phosphate -> CoA + 1,2-diisopentadecanoyl-sn-glycerol 3-phosphate  (cytosol)
   Genes: PSHA_RS12720

49. isopentadecanoyl-phosphatidate cytidylyltransferase, EC 2.7.7.41
   CTP + 1,2-diisopentadecanoyl-sn-glycerol 3-phosphate <-> PPi + CDP-1,2-diisopentadecanoylglycerol  (cytosol)
   Genes: PSHA_RS10035

50. isopentadecanoyl-CDPdiacylglycerol:sn-glycerol-3-phosphate 3-phosphatidyltransferase, EC 2.7.8.5
   Glycerol-3-phosphate + CDP-1,2-diisopentadecanoylglycerol <-> CMP + Diisopentadecanoylphosphatidylglycerophosphate  (cytosol)
   Genes: PSHA_RS15945 and PSHA_RS09455

51. isopentadecanoyl-Phosphatidylglycerophosphate phosphohydrolase, EC 3.1.3.27
   H2O + Diisopentadecanoylphosphatidylglycerophosphate -> Phosphate + H+ + Diisopentadecanoylphosphatidylglycerol  (cytosol)
   Genes: PSHA_RS11665

52. isopentadecanoyl-CDPdiacylglycerol-serine O-phosphatidyltransferase, EC 2.7.8.8
   L-Serine + CDP-1,2-diisopentadecanoylglycerol -> CMP + H+ + Diisopentadecanoylphosphatidylserine  (cytosol)
   Genes: PSHA_RS08430

53. isopentadecanoyl-phosphatidylserine decarboxylase, EC 4.1.1.65
   2 H+ + Diisopentadecanoylphosphatidylserine <-> CO2 + Diisopentadecanoylphosphatidylethanolamine  (cytosol)
   Genes: PSHA_RS02355

54. isopentadecanoyl-Diacylglycerol kinase, EC 2.7.1.107
   ATP + 1,2-Diisopentadecanoyl-sn-glycerol <-> ADP + 1,2-diisopentadecanoyl-sn-glycerol 3-phosphate  (cytosol)
   Genes: PSHA_RS13630 or PSHA_RS13685

55. isopentadecanoyl-glycerol-3-phosphate O-acyltransferase, EC 2.3.1.15
   Glycerol-3-phosphate + fa3coa -> CoA + 1-isopentadecanoyl-sn-glycerol 3-phosphate  (cytosol)
   Genes: (PSHA_RS08875 and PSHA_RS11360) or PSHA_RS00725

56. 12-methyl-tetra-decanoyl-ACP:[acyl-carrier-protein] transferase, EC 2.3.1.0
   CoA + 12-methyl-tetra-decanoyl-ACP <-> fa4coa + ACP  (cytosol)
   Genes: PSHA_RS08870

57. anteisopentadecanoyl-glycerol-3-phosphate O-acyltransferase, EC 2.3.1.15
   Glycerol-3-phosphate + fa4coa -> CoA + 1-anteisopentadecanoyl-sn-glycerol 3-phosphate  (cytosol)
   Genes: (PSHA_RS08875 and PSHA_RS11360) or PSHA_RS00725

58. anteisopentadecanoyl-1-acylglycerol-3-phosphate O-acyltransferase, EC 2.3.1.51
   fa4coa + 1-anteisopentadecanoyl-sn-glycerol 3-phosphate -> CoA + 1,2-dianteisopentadecanoyl-sn-glycerol 3-phosphate  (cytosol)
   Genes: PSHA_RS12720

59. anteisopentadecanoyl-Diacylglycerol kinase, EC 2.7.1.107
   ATP + 1,2-Dianteisopentadecanoyl-sn-glycerol <-> ADP + 1,2-dianteisopentadecanoyl-sn-glycerol 3-phosphate  (cytosol)
   Genes: PSHA_RS13630 or PSHA_RS13685

60. anteisopentadecanoyl-phosphatidate cytidylyltransferase, EC 2.7.7.41
   CTP + 1,2-dianteisopentadecanoyl-sn-glycerol 3-phosphate <-> PPi + CDP-1,2-dianteisopentadecanoylglycerol  (cytosol)
   Genes: PSHA_RS10035

61. anteisopentadecanoyl-CDPdiacylglycerol-serine O-phosphatidyltransferase, EC 2.7.8.8
   L-Serine + CDP-1,2-dianteisopentadecanoylglycerol -> CMP + H+ + Dianteisopentadecanoylphosphatidylserine  (cytosol)
   Genes: PSHA_RS08430

62. anteisopentadecanoyl-phosphatidylserine decarboxylase, EC 4.1.1.65
   2 H+ + Dianteisopentadecanoylphosphatidylserine <-> CO2 + Dianteisopentadecanoylphosphatidylethanolamine  (cytosol)
   Genes: PSHA_RS02355

63. anteisopentadecanoyl-CDPdiacylglycerol:sn-glycerol-3-phosphate 3-phosphatidyltransferase, EC 2.7.8.5
   Glycerol-3-phosphate + CDP-1,2-dianteisopentadecanoylglycerol <-> CMP + Dianteisopentadecanoylphosphatidylglycerophosphate  (cytosol)
   Genes: PSHA_RS15945 and PSHA_RS09455

64. anteisopentadecanoyl-Phosphatidylglycerophosphate phosphohydrolase, EC 3.1.3.27
   H2O + Dianteisopentadecanoylphosphatidylglycerophosphate -> Phosphate + H+ + Dianteisopentadecanoylphosphatidylglycerol  (cytosol)
   Genes: PSHA_RS11665

65. anteisopentadecanoyl-cardiolipin synthase
   2 Dianteisopentadecanoylphosphatidylglycerol <-> Glycerol + Anteisopentadecanoylcardiolipin (B. subtilis)  (cytosol)
   Genes: PSHA_RS06465

66. anteisoheptadecanoyl-cardiolipin synthase
   2 Dianteisoheptadecanoylphosphatidylglycerol <-> Glycerol + Anteisoheptadecanoylcardiolipin (B. subtilis)  (cytosol)
   Genes: PSHA_RS06465

67. stearoyl-cardiolipin synthase
   2 Phosphatidylglycerol dioctadecanoyl <-> Glycerol + Stearoylcardiolipin (B. subtilis)  (cytosol)
   Genes: PSHA_RS06465

68. myristoyl-cardiolipin synthase
   2 Phosphatidylglycerol ditetradecanoyl <-> Glycerol + Myristoylcardiolipin (B. subtilis)  (cytosol)
   Genes: PSHA_RS06465

69. 2-methylbutanoyl-CoA:[acyl-carrier-protein] transferase, EC 2.3.1.0
   2-Methylbutyryl-CoA + ACP <-> CoA + 2-methylbutyryl-ACP  (cytosol)
   Genes: PSHA_RS08870

70. 4-methyl-3-oxo-hexanoyl-ACP:malonyl-[acyl-carrier-protein] C-acyltransferase (decarboxylating), EC 2.3.1.0
   H+ + Malonyl-acyl-carrierprotein- + 2-methylbutyryl-ACP -> CO2 + ACP + 4-methyl-3-oxo-hexanoyl-ACP  (cytosol)
   Genes: (PSHA_RS08855 and PSHA_RS16310) or (PSHA_RS16310 and PSHA_RS06795)

71. tetradecanoyl-ACP:[acyl-carrier-protein] transferase, EC 2.3.1.1
   CoA + Myristoyl-ACP <-> Myristoyl-CoA + ACP  (cytosol)
   Genes: PSHA_RS08870

72. myristoyl-glycerol-3-phosphate O-acyltransferase, EC 2.3.1.15
   Glycerol-3-phosphate + Myristoyl-CoA -> CoA + 1-tetradecanoyl-sn-glycerol 3-phosphate  (cytosol)
   Genes: (PSHA_RS08875 and PSHA_RS11360) or PSHA_RS00725

73. Phospholipase A2 (phosphatidate, n-C14:0) (periplasm), EC 3.1.1.4
   H2O + 1,2-ditetradecanoyl-sn-glycerol 3-phosphate <-> H+ + Myristic acid + 1-tetradecanoyl-sn-glycerol 3-phosphate  (cytosol)
   Genes: PSHA_RS00885

74. Lysophospholipase L2 (2-acylglycerophosphotidate, n-C14:0), EC 3.1.1.5
   H2O + 2-tetradecanoyl-sn-glycerol 3-phosphate <-> H+ + Glycerol-3-phosphate + Myristic acid  (cytosol)
   Genes: PSHA_RS01850 or PSHA_RS00260

75. Phosphatidylglycerol synthase (n-C12:0), EC 2.7.8.5
   Glycerol-3-phosphate + CDP-1,2-didodecanoylglycerol <-> CMP + Phosphatidylglycerophosphate didodecanoyl  (cytosol)
   Genes: PSHA_RS15945 and PSHA_RS09455

76. phosphatidylglycerol phosphate phosphatase (n-C14:0), EC 3.1.3.27
   H2O + Phosphatidylglycerophosphate didodecanoyl -> Phosphate + H+ + Phosphatidylglycerol didodecanoyl  (cytosol)
   Genes: PSHA_RS11665

77. Phospholipase A1 (phosphatidylglycerol, n-C12:0) (periplasm), EC 3.1.1.32
   H2O + Phosphatidylglycerol didodecanoyl <-> H+ + ddca + 2-Acyl-sn-glycero-3-phosphoglycerol dodecanoyl  (cytosol)
   Genes: PSHA_RS00885

78. Phospholipase A1 (phosphatidylethanolamine, n-C12:0) (periplasm), EC 3.1.1.32
   H2O + phosphatidylethanolamine didodecanoyl <-> H+ + ddca + 2-Acyl-sn-glycero-3-phosphoethanolamine dodecanoyl  (cytosol)
   Genes: PSHA_RS00885

79. Lysophospholipase L1 (2-acylglycerophosphoglycerol, n-C12:0) (periplasm), EC 3.1.1.5
   H2O + 1-Acyl-sn-glycero-3-phosphoglycerol dodecanoyl <-> H+ + ddca + Glycerophosphoglycerol  (cytosol)
   Genes: PSHA_RS01850 or PSHA_RS00260

80. Lysophospholipase L1 (2-acylglycerophosphoethanolamine, n-C12:0) (periplasm), EC 3.1.1.5
   H2O + 1-Acyl-sn-glycero-3-phosphoethanolamine dodecanoyl <-> H+ + Glycerophosphoethanolamine + ddca  (cytosol)
   Genes: PSHA_RS01850 or PSHA_RS00260

81. Lysophospholipase L2 (2-acylglycerophosphoethanolamine, n-C16:1), EC 3.1.1.5
   H2O + 2-Acyl-sn-glycero-3-phosphoethanolamine hexadec-9-enoyl <-> H+ + Glycerophosphoethanolamine + hexadecenoate  (cytosol)
   Genes: PSHA_RS01850 or PSHA_RS00260

82. Lysophospholipase L1 (2-acylglycerophosphoethanolamine, n-C16:1) (periplasm), EC 3.1.1.5
   H2O + 1-Acyl-sn-glycero-3-phosphoethanolamine hexadec-9-enoyl <-> H+ + Glycerophosphoethanolamine + hexadecenoate  (cytosol)
   Genes: PSHA_RS01850 or PSHA_RS00260

83. Lysophospholipase L1 (2-acylglycerophosphoethanolamine, n-C18:1) (periplasm), EC 3.1.1.5
   H2O + L-2-Lysophosphatidylethanolamine <-> H+ + Glycerophosphoethanolamine + octadecenoate  (cytosol)
   Genes: PSHA_RS01850 or PSHA_RS00260

84. Lysophospholipase L2 (2-acylglycerophosphoethanolamine, n-C18:1), EC 3.1.1.5
   H2O + 2-Acyl-sn-glycero-3-phosphoethanolamine octadec-11-enoyl <-> H+ + Glycerophosphoethanolamine + octadecenoate  (cytosol)
   Genes: PSHA_RS01850 or PSHA_RS00260

85. Lysophospholipase L1 (2-acylglycerophosphoethanolamine, n-C14:1) (periplasm), EC 3.1.1.5
   H2O + 1-Acyl-sn-glycero-3-phosphoethanolamine tetradec-7-enoyl <-> H+ + Glycerophosphoethanolamine + tetradecenoate  (cytosol)
   Genes: PSHA_RS01850 or PSHA_RS00260

86. Lysophospholipase L2 (2-acylglycerophosphoethanolamine, n-C14:1), EC 3.1.1.5
   H2O + 2-Acyl-sn-glycero-3-phosphoethanolamine tetradec-7-enoyl <-> H+ + Glycerophosphoethanolamine + tetradecenoate  (cytosol)
   Genes: PSHA_RS01850 or PSHA_RS00260

87. Lysophospholipase L1 (2-acylglycerophosphoethanolamine, n-C16:0) (periplasm), EC 3.1.1.5
   H2O + 1-Acyl-sn-glycero-3-phosphoethanolamine hexadecanoyl <-> H+ + Palmitate + Glycerophosphoethanolamine  (cytosol)
   Genes: PSHA_RS01850 or PSHA_RS00260

88. Phospholipase A1 (phosphatidylglycerol, n-C16:0) (periplasm), EC 3.1.1.32
   H2O + Phosphatidylglycerol dihexadecanoyl <-> H+ + Palmitate + 2-Acyl-sn-glycero-3-phosphoglycerol hexadecanoyl  (cytosol)
   Genes: PSHA_RS00885

89. Lysophospholipase L1 (2-acylglycerophosphoglycerol, n-C16:0) (periplasm), EC 3.1.1.5
   H2O + 1-Acyl-sn-glycero-3-phosphoglycerol hexadecanoyl <-> H+ + Palmitate + Glycerophosphoglycerol  (cytosol)
   Genes: PSHA_RS01850 or PSHA_RS00260

90. Phospholipase A2 (phosphatidylglycerol, n-C16:0) (periplasm), EC 3.1.1.4
   H2O + Phosphatidylglycerol dihexadecanoyl <-> H+ + Palmitate + 1-Acyl-sn-glycero-3-phosphoglycerol hexadecanoyl  (cytosol)
   Genes: PSHA_RS00885

91. Phospholipase A2 (phosphatidate, n-C16:0) (periplasm), EC 3.1.1.4
   H2O + 1,2-dihexadecanoyl-sn-glycerol 3-phosphate <-> H+ + Palmitate + 1-hexadecanoyl-sn-glycerol 3-phosphate  (cytosol)
   Genes: PSHA_RS00885

92. Phospholipase A2 (phosphatidylethanolamine, n-C16:0) (periplasm), EC 3.1.1.4
   H2O + phosphatidylethanolamine dihexadecanoyl <-> H+ + Palmitate + 1-Acyl-sn-glycero-3-phosphoethanolamine hexadecanoyl  (cytosol)
   Genes: PSHA_RS00885

93. Lysophospholipase L2 (2-acylglycerophosphotidate, n-C16:0), EC 3.1.1.5
   H2O + 2-hexadecanoyl-sn-glycerol 3-phosphate <-> H+ + Glycerol-3-phosphate + Palmitate  (cytosol)
   Genes: PSHA_RS01850 or PSHA_RS00260

94. anteisoheptadecanoyl-glycerol-3-phosphate O-acyltransferase, EC 2.3.1.15
   Glycerol-3-phosphate + fa12coa -> CoA + 1-anteisoheptadecanoyl-sn-glycerol 3-phosphate  (cytosol)
   Genes: (PSHA_RS08875 and PSHA_RS11360) or PSHA_RS00725

95. anteisoheptadecanoyl-1-acylglycerol-3-phosphate O-acyltransferase, EC 2.3.1.51
   fa12coa + 1-anteisoheptadecanoyl-sn-glycerol 3-phosphate -> CoA + 1,2-dianteisoheptadecanoyl-sn-glycerol 3-phosphate  (cytosol)
   Genes: PSHA_RS12720

96. anteisoheptadecanoyl-phosphatidate cytidylyltransferase, EC 2.7.7.41
   CTP + 1,2-dianteisoheptadecanoyl-sn-glycerol 3-phosphate <-> PPi + CDP-1,2-dianteisoheptadecanoylglycerol  (cytosol)
   Genes: PSHA_RS10035

97. anteisoheptadecanoyl-CDPdiacylglycerol-serine O-phosphatidyltransferase, EC 2.7.8.8
   L-Serine + CDP-1,2-dianteisoheptadecanoylglycerol -> CMP + H+ + Dianteisoheptadecanoylphosphatidylserine  (cytosol)
   Genes: PSHA_RS08430

98. anteisoheptadecanoyl-phosphatidylserine decarboxylase, EC 4.1.1.65
   2 H+ + Dianteisoheptadecanoylphosphatidylserine <-> CO2 + Dianteisoheptadecanoylphosphatidylethanolamine  (cytosol)
   Genes: PSHA_RS02355

99. anteisoheptadecanoyl-CDPdiacylglycerol:sn-glycerol-3-phosphate 3-phosphatidyltransferase, EC 2.7.8.5
   Glycerol-3-phosphate + CDP-1,2-dianteisoheptadecanoylglycerol <-> CMP + Dianteisoheptadecanoylphosphatidylglycerophosphate  (cytosol)
   Genes: PSHA_RS15945 and PSHA_RS09455

100. anteisoheptadecanoyl-Phosphatidylglycerophosphate phosphohydrolase, EC 3.1.3.27
   H2O + Dianteisoheptadecanoylphosphatidylglycerophosphate -> Phosphate + H+ + Dianteisoheptadecanoylphosphatidylglycerol  (cytosol)
   Genes: PSHA_RS11665

101. anteisoheptadecanoyl-Diacylglycerol kinase, EC 2.7.1.107
   ATP + 1,2-Dianteisoheptadecanoyl-sn-glycerol <-> ADP + 1,2-dianteisoheptadecanoyl-sn-glycerol 3-phosphate  (cytosol)
   Genes: PSHA_RS13630 or PSHA_RS13685

102. Lysophospholipase L1 (2-acylglycerophosphotidate, n-C12:0) (periplasm), EC 3.1.1.5
   H2O + 1-dodecanoyl-sn-glycerol 3-phosphate <-> H+ + Glycerol-3-phosphate + ddca  (cytosol)
   Genes: PSHA_RS01850 or PSHA_RS00260

103. glycerol-3-phosphate acyltransferase (C16:0), EC 2.3.1.15
   Glycerol-3-phosphate + Palmitoyl-ACP -> ACP + 1-hexadecanoyl-sn-glycerol 3-phosphate  (cytosol)
   Genes: (PSHA_RS08875 and PSHA_RS11360) or PSHA_RS00725

104. 14-methyl-hexa-decanoyl-ACP:[acyl-carrier-protein] transferase, EC 2.3.1.0
   CoA + 14-methyl-hexa-decanoyl-ACP <-> fa12coa + ACP  (cytosol)
   Genes: PSHA_RS08870

105. 15-methyl-hexa-decanoyl-ACP:[acyl-carrier-protein] transferase, EC 2.3.1.0
   CoA + 15-methyl-hexa-decanoyl-ACP <-> fa11coa + ACP  (cytosol)
   Genes: PSHA_RS08870

106. isoheptadecanoyl-glycerol-3-phosphate O-acyltransferase, EC 2.3.1.15
   Glycerol-3-phosphate + fa11coa -> CoA + 1-isoheptadecanoyl-sn-glycerol 3-phosphate  (cytosol)
   Genes: (PSHA_RS08875 and PSHA_RS11360) or PSHA_RS00725

107. stearyl-ACP:[acyl-carrier-protein] transferase, EC 2.3.1.3
   CoA + Octodecanoyl-ACP <-> strcoa + ACP  (cytosol)
   Genes: PSHA_RS08870

108. stearoyl-1-acylglycerol-3-phosphate O-acyltransferase, EC 2.3.1.51
   strcoa + 1-octadecanoyl-sn-glycerol 3-phosphate -> CoA + 1,2-dioctadecanoyl-sn-glycerol 3-phosphate  (cytosol)
   Genes: PSHA_RS12720

109. CDP-diacylglycerol synthetase (n-C18:0), EC 2.7.7.41
   CTP + 1,2-dioctadecanoyl-sn-glycerol 3-phosphate <-> PPi + CDP-1,2-dioctadecanoylglycerol  (cytosol)
   Genes: PSHA_RS10035

110. Phosphatidylserine syntase (n-C18:0), EC 2.7.8.8
   L-Serine + CDP-1,2-dioctadecanoylglycerol -> CMP + H+ + phosphatidylserine dioctadecanoyl  (cytosol)
   Genes: PSHA_RS08430

111. Phosphatidylserine decarboxylase (n-C18:0), EC 4.1.1.65
   2 H+ + phosphatidylserine dioctadecanoyl <-> CO2 + phosphatidylethanolamine dioctadecanoyl  (cytosol)
   Genes: PSHA_RS02355

112. Phospholipase A1 (phosphatidylethanolamine, n-C18:0) (periplasm), EC 3.1.1.32
   H2O + phosphatidylethanolamine dioctadecanoyl <-> H+ + ocdca + 2-Acyl-sn-glycero-3-phosphoethanolamine (n-C18:0)  (cytosol)
   Genes: PSHA_RS00885

113. Lysophospholipase L1 (2-acylglycerophosphotidate, n-C18:0) (periplasm), EC 3.1.1.5
   H2O + 1-octadecanoyl-sn-glycerol 3-phosphate <-> H+ + Glycerol-3-phosphate + ocdca  (cytosol)
   Genes: PSHA_RS01850 or PSHA_RS00260

114. Phosphatidylglycerol synthase (n-C16:0), EC 2.7.8.5
   Glycerol-3-phosphate + CDP-1,2-dihexadecanoylglycerol <-> CMP + Phosphatidylglycerophosphate dihexadecanoyl  (cytosol)
   Genes: PSHA_RS15945 and PSHA_RS09455

115. phosphatidylglycerol phosphate phosphatase (n-C16:0), EC 3.1.3.27
   H2O + Phosphatidylglycerophosphate dihexadecanoyl -> Phosphate + H+ + Phosphatidylglycerol dihexadecanoyl  (cytosol)
   Genes: PSHA_RS11665

116. glycerol-3-phosphate acyltransferase (C14:1), EC 2.3.1.15
   Glycerol-3-phosphate + Tetradecenoyl-ACP -> ACP + 1-tetradec-7-enoyl-sn-glycerol 3-phosphate  (cytosol)
   Genes: (PSHA_RS08875 and PSHA_RS11360) or PSHA_RS00725

117. Phospholipase A2 (phosphatidate, n-C14:1) (periplasm), EC 3.1.1.4
   H2O + 1,2-ditetradec-7-enoyl-sn-glycerol 3-phosphate <-> H+ + tetradecenoate + 1-tetradec-7-enoyl-sn-glycerol 3-phosphate  (cytosol)
   Genes: PSHA_RS00885

118. Phospholipase A1 (phosphatidate, n-C14:1) (periplasm), EC 3.1.1.32
   H2O + 1,2-ditetradec-7-enoyl-sn-glycerol 3-phosphate <-> H+ + tetradecenoate + 2-tetradec-7-enoyl-sn-glycerol 3-phosphate  (cytosol)
   Genes: PSHA_RS00885

119. Phospholipase A1 (phosphatidylethanolamine, n-C14:1) (periplasm), EC 3.1.1.32
   H2O + phosphatidylethanolamine ditetradec-7-enoyl <-> H+ + tetradecenoate + 2-Acyl-sn-glycero-3-phosphoethanolamine tetradec-7-enoyl  (cytosol)
   Genes: PSHA_RS00885

120. Lysophospholipase L2 (2-acylglycerophosphoglycerol, n-C14:1), EC 3.1.1.5
   H2O + 2-Acyl-sn-glycero-3-phosphoglycerol tetradec-7-enoyl <-> H+ + Glycerophosphoglycerol + tetradecenoate  (cytosol)
   Genes: PSHA_RS01850 or PSHA_RS00260

121. Lysophospholipase L2 (2-acylglycerophosphoglycerol, n-C18:1), EC 3.1.1.5
   H2O + 2-Acyl-sn-glycero-3-phosphoglycerol octadec-11-enoyl <-> H+ + Glycerophosphoglycerol + octadecenoate  (cytosol)
   Genes: PSHA_RS01850 or PSHA_RS00260

122. Lysophospholipase L1 (2-acylglycerophosphoglycerol, n-C16:1) (periplasm), EC 3.1.1.5
   H2O + 1-Acyl-sn-glycero-3-phosphoglycerol hexadec-9-enoyl <-> H+ + Glycerophosphoglycerol + hexadecenoate  (cytosol)
   Genes: PSHA_RS01850 or PSHA_RS00260

123. Lysophospholipase L1 (2-acylglycerophosphoglycerol, n-C18:1) (periplasm), EC 3.1.1.5
   H2O + 1-Acyl-sn-glycero-3-phosphoglycerol octadec-11-enoyl <-> H+ + Glycerophosphoglycerol + octadecenoate  (cytosol)
   Genes: PSHA_RS01850 or PSHA_RS00260

124. Lysophospholipase L2 (2-acylglycerophosphoglycerol, n-C12:0), EC 3.1.1.5
   H2O + 2-Acyl-sn-glycero-3-phosphoglycerol dodecanoyl <-> H+ + ddca + Glycerophosphoglycerol  (cytosol)
   Genes: PSHA_RS01850 or PSHA_RS00260

125. Phospholipase A2 (phosphatidylethanolamine, n-C12:0) (periplasm), EC 3.1.1.4
   H2O + phosphatidylethanolamine didodecanoyl <-> H+ + ddca + 1-Acyl-sn-glycero-3-phosphoethanolamine dodecanoyl  (cytosol)
   Genes: PSHA_RS00885

126. Phospholipase A1 (phosphatidate, n-C12:0) (periplasm), EC 3.1.1.32
   H2O + 1,2-didodecanoyl-sn-glycerol 3-phosphate <-> H+ + ddca + 2-dodecanoyl-sn-glycerol 3-phosphate  (cytosol)
   Genes: PSHA_RS00885

127. Lysophospholipase L2 (2-acylglycerophosphotidate, n-C12:0), EC 3.1.1.5
   H2O + 2-dodecanoyl-sn-glycerol 3-phosphate <-> H+ + Glycerol-3-phosphate + ddca  (cytosol)
   Genes: PSHA_RS01850 or PSHA_RS00260

128. glycerol-3-phosphate acyltransferase (C12:0), EC 2.3.1.15
   Glycerol-3-phosphate + Dodecanoyl-ACP -> ACP + 1-dodecanoyl-sn-glycerol 3-phosphate  (cytosol)
   Genes: (PSHA_RS08875 and PSHA_RS11360) or PSHA_RS00725

129. 1-tetradecanoyl-sn-glycerol 3-phosphate O-acyltransferase (n-C12:0), EC 2.3.1.51
   Dodecanoyl-ACP + 1-dodecanoyl-sn-glycerol 3-phosphate -> ACP + 1,2-didodecanoyl-sn-glycerol 3-phosphate  (cytosol)
   Genes: PSHA_RS12720

130. CDP-diacylglycerol synthetase (n-C12:0), EC 2.7.7.41
   CTP + 1,2-didodecanoyl-sn-glycerol 3-phosphate <-> PPi + CDP-1,2-didodecanoylglycerol  (cytosol)
   Genes: PSHA_RS10035

131. Phosphatidylserine syntase (n-C12:0), EC 2.7.8.8
   L-Serine + CDP-1,2-didodecanoylglycerol -> CMP + H+ + phosphatidylserine didodecanoyl  (cytosol)
   Genes: PSHA_RS08430

132. Phosphatidylserine decarboxylase (n-C12:0), EC 4.1.1.65
   2 H+ + phosphatidylserine didodecanoyl <-> CO2 + phosphatidylethanolamine didodecanoyl  (cytosol)
   Genes: PSHA_RS02355

133. Phospholipase A2 (phosphatidate, n-C12:0) (periplasm), EC 3.1.1.4
   H2O + 1,2-didodecanoyl-sn-glycerol 3-phosphate <-> H+ + ddca + 1-dodecanoyl-sn-glycerol 3-phosphate  (cytosol)
   Genes: PSHA_RS00885

134. Lysophospholipase L2 (2-acylglycerophosphoethanolamine, n-C12:0), EC 3.1.1.5
   H2O + 2-Acyl-sn-glycero-3-phosphoethanolamine dodecanoyl <-> H+ + Glycerophosphoethanolamine + ddca  (cytosol)
   Genes: PSHA_RS01850 or PSHA_RS00260

135. Lysophospholipase L2 (2-acylglycerophosphoethanolamine, n-C16:0), EC 3.1.1.5
   H2O + 2-Acyl-sn-glycero-3-phosphoethanolamine (n-C16:0) <-> H+ + Palmitate + Glycerophosphoethanolamine  (cytosol)
   Genes: PSHA_RS01850 or PSHA_RS00260

136. Phospholipase A1 (phosphatidylethanolamine, n-C16:0) (periplasm), EC 3.1.1.32
   H2O + phosphatidylethanolamine dihexadecanoyl <-> H+ + Palmitate + 2-Acyl-sn-glycero-3-phosphoethanolamine (n-C16:0)  (cytosol)
   Genes: PSHA_RS00885